AGORA2 Lachnoclostridium nov ERR2221158: Tryptophan metabolism
Organism: Lachnoclostridium nov ERR2221158
9 reactions and 10 genes.
Reactions are grouped by the subsystem they have in other AGORA2 strains.

1. Acetyl Coenzyme A C-Acetyltransferase (ACACT1r), EC 2.3.1.9
   2 Acetyl-CoA ⇌ Acetoacetyl-CoA + Coenzyme A  (cytoplasm)
   Genes: ERR2221158.contigs.RAST.CDS.4392 or ERR2221158.contigs.RAST.CDS.1336 or ERR2221158.contigs.RAST.CDS.462 or ERR2221158.contigs.RAST.CDS.1336 or ERR2221158.contigs.RAST.CDS.462 or ERR2221158.contigs.RAST.CDS.4392

2. anthranilate synthase (ANS), EC 4.1.3.27
   chorismate + L-glutamine → anthranilate + L-glutamate + proton + Pyruvate  (cytoplasm)
   Genes: ERR2221158.contigs.RAST.CDS.3693 and ERR2221158.contigs.RAST.CDS.3692

3. anthranilate phosphoribosyltransferase (ANPRT), EC 2.4.2.18
   anthranilate + 5-Phospho-alpha-D-ribose 1-diphosphate → Diphosphate + N-(5-Phospho-D-ribosyl)anthranilate  (cytoplasm)
   Genes: ERR2221158.contigs.RAST.CDS.3694

4. phosphoribosylanthranilate isomerase (PRAI), EC 5.3.1.24
   N-(5-Phospho-D-ribosyl)anthranilate ⇌ 1-(2-Carboxyphenylamino)-1-deoxy-D-ribulose 5-phosphate  (cytoplasm)
   Genes: ERR2221158.contigs.RAST.CDS.3696

5. indole-3-glycerol-phosphate synthase (IGPS), EC 4.1.1.48
   1-(2-Carboxyphenylamino)-1-deoxy-D-ribulose 5-phosphate + proton → C-(3-Indolyl)-glycerol 3-phosphate + Carbon dioxide + Water  (cytoplasm)
   Genes: ERR2221158.contigs.RAST.CDS.3695

6. tryptophan synthase (indoleglycerol phosphate) (TRPS1), EC 4.2.1.20
   C-(3-Indolyl)-glycerol 3-phosphate + L-serine → Glyceraldehyde 3-phosphate + Water + L-tryptophan  (cytoplasm)
   Genes: ERR2221158.contigs.RAST.CDS.3697 and ERR2221158.contigs.RAST.CDS.3698

7. (1S,2R)-1-C-(indol-3-yl)glycerol 3-phosphate (TRPS3r), EC 4.2.1.20
   C-(3-Indolyl)-glycerol 3-phosphate ⇌ Glyceraldehyde 3-phosphate + Indole  (cytoplasm)
   Genes: ERR2221158.contigs.RAST.CDS.3698 and ERR2221158.contigs.RAST.CDS.3697

8. tryptophan synthase (indole) (TRPS2), EC 4.2.1.122, 4.2.1.20
   Indole + L-serine → Water + L-tryptophan  (cytoplasm)
   Genes: ERR2221158.contigs.RAST.CDS.3697 and ERR2221158.contigs.RAST.CDS.3698

9. anthranilate synthase 2 (ANS2), EC 4.1.3.27
   chorismate + Ammonium → anthranilate + Water + proton + Pyruvate  (cytoplasm)
   Genes: ERR2221158.contigs.RAST.CDS.3693 and ERR2221158.contigs.RAST.CDS.3692

Genes: ERR2221158.contigs.RAST.CDS.4392, ERR2221158.contigs.RAST.CDS.1336, ERR2221158.contigs.RAST.CDS.462, ERR2221158.contigs.RAST.CDS.3694, ERR2221158.contigs.RAST.CDS.3693, ERR2221158.contigs.RAST.CDS.3692, ERR2221158.contigs.RAST.CDS.3695, ERR2221158.contigs.RAST.CDS.3696, ERR2221158.contigs.RAST.CDS.3697, ERR2221158.contigs.RAST.CDS.3698